SRR9274611.asm1 (Gibbons-Lab/2021_microbiome_course_data): Transport, ABC system
Organism: an organism or community that the file does not name
7 reactions and 6 genes.
The model file names no subsystems; reactions are grouped by the subsystem or pathway that their identifiers have in BiGG, VMH, KEGG or MetaCyc, so a group may be only a fragment of its pathway.

1. GABA transport via ABC system  periplasm (4ABUTabcpp)
   4-Aminobutanoate [periplasm] + ATP [cytosol] + H2O [cytosol] → 4-Aminobutanoate [cytosol] + ADP [cytosol] + H+ [cytosol] + Phosphate [cytosol]
   Genes: k141_285_165

2. L Alaninylglutamate  LalaLglu  transport via ABC system  periplasm (ALAGLUabcpp)
   L-alanine-L-glutamate [periplasm] + ATP [cytosol] + H2O [cytosol] → L-alanine-L-glutamate [cytosol] + ADP [cytosol] + H+ [cytosol] + Phosphate [cytosol]
   Genes: k141_65_38

3. Carnosine transport via ABC system  periplasm (CARNabcpp)
   ATP [cytosol] + L-Carnosine [periplasm] + H2O [cytosol] → ADP [cytosol] + L-Carnosine [cytosol] + H+ [cytosol] + Phosphate [cytosol]
   Genes: k141_65_38

4. Phenylacetaldehyde transport via ABC system  periplasm (PACALtabcpp)
   ATP [cytosol] + H2O [cytosol] + Phenylacetaldehyde [periplasm] → ADP [cytosol] + H+ [cytosol] + Phenylacetaldehyde [cytosol] + Phosphate [cytosol]
   Genes: k141_18_320

5. Phenyl ethylamine transport via ABC system  periplasm (PEAtabcpp)
   ATP [cytosol] + H2O [cytosol] + Phenethylamine [periplasm] → ADP [cytosol] + H+ [cytosol] + Phenethylamine [cytosol] + Phosphate [cytosol]
   Genes: k141_18_320

6. Siroheme transport via ABC system  periplasm to cytosol (SHEME2abcpp)
   ATP [cytosol] + H2O [cytosol] + Siroheme [periplasm] → ADP [cytosol] + H+ [cytosol] + Phosphate [cytosol] + Siroheme [cytosol]
   Genes: k141_101_200 and k141_60_39

7. Urea transport via ABC system (periplasm) (UREAabcpp)
   ATP [cytosol] + H2O [cytosol] + Urea [periplasm] → ADP [cytosol] + H+ [cytosol] + Phosphate [cytosol] + Urea [cytosol]
   Genes: k141_261_55

Genes: k141_285_165, k141_65_38, k141_18_320, k141_101_200, k141_60_39, k141_261_55